Arachidonic acid metabolism in Acidithiobacillus ferrooxidans (strain ATCC 23270 / DSM 14882 / NCIB 8455)
Subsystem of Path2Models BMID000000141497, a genome-scale metabolic model of Acidithiobacillus ferrooxidans (strain ATCC 23270 / DSM 14882 / NCIB 8455). It holds 1 reaction and 2 genes.
The model assigns no subsystems; reactions are grouped by the KEGG pathway of their KEGG reaction, so a group may be only a fragment of its pathway. Arrows are two-way because the pipeline did not curate directions.

reaction | equation | compartment | EC | gene rule | PMID
(5-Glutamyl)-peptide:amino-acid 5-glutamyltransferase | H(+) + an L-amino acid + leukotriene C4 ⇌ 5-L-glutamyl amino acid + leukotriene D4 | intracellular | 2.3.2.2 | ggt [AFE_0785] or MetaCyc_GH3S_785_MONOMER | -